A KEGG organism pathway
Organism: Haemophilus influenzae C486 (Prokaryotes > Bacteria > other Gammaproteobacteria > Haemophilus)
Projected from a reference pathway through KEGG orthologs, so not all of it need apply to this organism.

[Reaction sequence 1]
1. D-Fructose 6-phosphate => D-Glucosamine 6-phosphate. L-Glutamine + D-Fructose 6-phosphate <=> L-Glutamate + D-Glucosamine 6-phosphate (R00768, EC 2.6.1.16). Catalysed by glutamine---fructose-6-phosphate transaminase (isomerizing): glmS (NTHIC486_00559).
2. D-Glucosamine 6-phosphate => alpha-D-Glucosamine 1-phosphate. alpha-D-Glucosamine 1-phosphate <=> D-Glucosamine 6-phosphate (R02060, EC 5.4.2.10). Catalysed by phosphoglucosamine mutase: glmM_3 (NTHIC486_01248).
3. alpha-D-Glucosamine 1-phosphate => N-Acetyl-alpha-D-glucosamine 1-phosphate. Acetyl-CoA + alpha-D-Glucosamine 1-phosphate <=> CoA + N-Acetyl-alpha-D-glucosamine 1-phosphate (R05332, EC 2.3.1.157). Catalysed by bifunctional UDP-N-acetylglucosamine pyrophosphorylase / glucosamine-1-phosphate N-acetyltransferase: glmU (NTHIC486_00359).
4. N-Acetyl-alpha-D-glucosamine 1-phosphate => UDP-N-acetyl-alpha-D-glucosamine. UTP + N-Acetyl-alpha-D-glucosamine 1-phosphate <=> Diphosphate + UDP-N-acetyl-alpha-D-glucosamine (R00416, EC 2.7.7.23). Catalysed by bifunctional UDP-N-acetylglucosamine pyrophosphorylase / glucosamine-1-phosphate N-acetyltransferase: glmU.
5. UDP-N-acetyl-alpha-D-glucosamine => UDP-N-acetyl-3-(1-carboxyvinyl)-D-glucosamine. Phosphoenolpyruvate + UDP-N-acetyl-alpha-D-glucosamine <=> UDP-N-acetyl-3-(1-carboxyvinyl)-D-glucosamine + Orthophosphate (R00660, EC 2.5.1.7). Catalysed by UDP-N-acetylglucosamine 1-carboxyvinyltransferase: murA (NTHIC486_01712).
6. UDP-N-acetyl-3-(1-carboxyvinyl)-D-glucosamine => UDP-N-acetylmuramate. UDP-N-acetylmuramate + NAD+ <=> UDP-N-acetyl-3-(1-carboxyvinyl)-D-glucosamine + NADH + H+ (R03191, EC 1.3.1.98). Catalysed by UDP-N-acetylmuramate dehydrogenase: murB (NTHIC486_00725). Alternatively: UDP-N-acetylmuramate + NADP+ <=> UDP-N-acetyl-3-(1-carboxyvinyl)-D-glucosamine + NADPH + H+ (R03192, EC 1.3.1.98). Catalysed by UDP-N-acetylmuramate dehydrogenase: murB.

[Reaction sequence 2]
1. Sedoheptulose 7-phosphate <=> D-glycero-beta-D-manno-Heptose 7-phosphate (R05645, EC 5.3.1.28). Catalysed by D-sedoheptulose 7-phosphate isomerase: gmhA (NTHIC486_01563).
2. D-glycero-beta-D-manno-Heptose 7-phosphate => D-glycero-beta-D-manno-Heptose 1,7-bisphosphate. ATP + D-glycero-beta-D-manno-Heptose 7-phosphate <=> ADP + D-glycero-beta-D-manno-Heptose 1,7-bisphosphate (R05646, EC 2.7.1.167). Catalysed by D-beta-D-heptose 7-phosphate kinase / D-beta-D-heptose 1-phosphate adenosyltransferase: hldE (NTHIC486_01179).
3. D-glycero-beta-D-manno-Heptose 1,7-bisphosphate => D-glycero-beta-D-manno-Heptose 1-phosphate. D-glycero-beta-D-manno-Heptose 1,7-bisphosphate + H2O <=> D-glycero-beta-D-manno-Heptose 1-phosphate + Orthophosphate (R05647, EC 3.1.3.82). Catalysed by D-glycero-D-manno-heptose 1,7-bisphosphate phosphatase: gmhB (NTHIC486_00804).
4. D-glycero-beta-D-manno-Heptose 1-phosphate => ADP-D-glycero-beta-D-manno-heptose. ATP + D-glycero-beta-D-manno-Heptose 1-phosphate <=> Diphosphate + ADP-D-glycero-beta-D-manno-heptose (R05644, EC 2.7.7.70). Catalysed by D-beta-D-heptose 7-phosphate kinase / D-beta-D-heptose 1-phosphate adenosyltransferase: hldE.
5. ADP-D-glycero-beta-D-manno-heptose <=> ADP-L-glycero-beta-D-manno-heptose (R05176, EC 5.1.3.20). Catalysed by ADP-L-glycero-D-manno-heptose 6-epimerase: hldD (NTHIC486_01626).

[Reaction sequence 3]
1. D-Ribulose 5-phosphate => D-Arabinose 5-phosphate. D-Arabinose 5-phosphate <=> D-Ribulose 5-phosphate (R01530, EC 5.3.1.13). Catalysed by arabinose-5-phosphate isomerase: kpsF (NTHIC486_01467).
2. D-Arabinose 5-phosphate => 3-Deoxy-D-manno-octulosonate 8-phosphate. 3-Deoxy-D-manno-octulosonate 8-phosphate + Orthophosphate <=> Phosphoenolpyruvate + D-Arabinose 5-phosphate + H2O (R03254, EC 2.5.1.55). Catalysed by 2-dehydro-3-deoxyphosphooctonate aldolase (KDO 8-P synthase): kdsA (NTHIC486_01150).
3. 3-Deoxy-D-manno-octulosonate 8-phosphate => 3-Deoxy-D-manno-octulosonate. 3-Deoxy-D-manno-octulosonate 8-phosphate + H2O <=> 3-Deoxy-D-manno-octulosonate + Orthophosphate (R03350, EC 3.1.3.45). Catalysed by 3-deoxy-D-manno-octulosonate 8-phosphate phosphatase (KDO 8-P phosphatase): NTHIC486_01468.
4. 3-Deoxy-D-manno-octulosonate => CMP-3-deoxy-D-manno-octulosonate. CTP + 3-Deoxy-D-manno-octulosonate <=> Diphosphate + CMP-3-deoxy-D-manno-octulosonate (R03351, EC 2.7.7.38). Catalysed by 3-deoxy-manno-octulosonate cytidylyltransferase (CMP-KDO synthetase): kdsB (NTHIC486_00984).

[Reaction sequence 4]
1. alpha-D-Galactose => alpha-D-Galactose 1-phosphate. ATP + alpha-D-Galactose <=> ADP + alpha-D-Galactose 1-phosphate (R01092, EC 2.7.1.6). Catalysed by galactokinase: galK (NTHIC486_00155).
2. alpha-D-Galactose 1-phosphate => UDP-alpha-D-galactose. UDP-glucose + alpha-D-Galactose 1-phosphate <=> D-Glucose 1-phosphate + UDP-alpha-D-galactose (R00955, EC 2.7.7.12). Catalysed by UDPglucose--hexose-1-phosphate uridylyltransferase: galT (NTHIC486_00154).

[Reaction sequence 5 (genes listed for only part of it)]
1. Sedoheptulose 7-phosphate <=> D-glycero-alpha-D-manno-Heptose 7-phosphate (R09769, EC 5.3.1.28). Catalysed by D-sedoheptulose 7-phosphate isomerase: gmhA.
2. D-glycero-alpha-D-manno-Heptose 7-phosphate => D-glycero-alpha-D-manno-Heptose 1,7-bisphosphate. Reaction R09770. No gene is listed for this step.
3. D-glycero-alpha-D-manno-Heptose 1,7-bisphosphate => D-glycero-alpha-D-manno-Heptose 1-phosphate. D-glycero-alpha-D-manno-Heptose 1,7-bisphosphate + H2O <=> D-glycero-alpha-D-manno-Heptose 1-phosphate + Orthophosphate (R09771, EC 3.1.3.83). Catalysed by D-glycero-D-manno-heptose 1,7-bisphosphate phosphatase: gmhB.
4. D-glycero-alpha-D-manno-Heptose 1-phosphate => GDP-D-glycero-alpha-D-manno-heptose. Reaction R09772. No gene is listed for this step.

[Further reactions]
* N-Acetylneuraminate <=> CMP-N-acetylneuraminate. CTP + N-Acetylneuraminate <=> Diphosphate + CMP-N-acetylneuraminate (R01117, EC 2.7.7.43). Catalysed by N-acylneuraminate cytidylyltransferase: neuA (NTHIC486_01386).
* dTDP-glucose => dTDP-4-oxo-6-deoxy-D-glucose. dTDP-glucose <=> dTDP-4-oxo-6-deoxy-D-glucose + H2O (R06513, EC 4.2.1.46). Catalysed by dTDP-glucose 4,6-dehydratase: rffG (NTHIC486_00108).
* D-Mannose 6-phosphate <=> D-Mannose 1-phosphate (R01818, EC 5.4.2.8). Catalysed by phosphomannomutase: NTHIC486_00242.
* D-Glucose 1-phosphate => UDP-glucose. UTP + D-Glucose 1-phosphate <=> Diphosphate + UDP-glucose (R00289, EC 2.7.7.9). Catalysed by UTP--glucose-1-phosphate uridylyltransferase: galU (NTHIC486_00162).
* N-Acetyl-D-glucosamine => N-Acetyl-D-glucosamine 6-phosphate. ATP + N-Acetyl-D-glucosamine <=> ADP + N-Acetyl-D-glucosamine 6-phosphate (R01201, EC 2.7.1.59). Catalysed by N-acetylglucosamine kinase: nagK (NTHIC486_00866).
* UDP-glucose <=> UDP-alpha-D-galactose (R00291, EC 5.1.3.2). Catalysed by UDP-glucose 4-epimerase: galE (NTHIC486_00634).
* D-Glucose 1-phosphate => ADP-glucose. ATP + D-Glucose 1-phosphate <=> Diphosphate + ADP-glucose (R00948, EC 2.7.7.27). Catalysed by glucose-1-phosphate adenylyltransferase: glgC (NTHIC486_01348).
* alpha-D-Glucose 6-phosphate <=> D-Fructose 6-phosphate (R13199, EC 5.3.1.9). Catalysed by glucose-6-phosphate isomerase: pgi (NTHIC486_01131).

The pathway described above: Biosynthesis of nucleotide sugars - Haemophilus influenzae C486
KEGG pathway hic01250
Class: Pathway map

[Modules complete in this genome]
* CMP-KDO biosynthesis, ribulose-5P => CMP-KDO (M00063)
* ADP-LDmanHep biosynthesis, sedoheptulose-7P => ADP-LDmanHep (M00064)
* UDP-Gal biosynthesis, Gal => UDP-Gal (M00554)
* UDP-GlcNAc biosynthesis, prokaryotes, Fru-6P => UDP-GlcNAc (M00909)
* UDP-MurNAc biosynthesis, Fru-6P => UDP-MurNAc (M00995)
